TequiWA (maureencarey/paradigm): Redox Metabolism
Organism: an organism or community that the file does not name
3 reactions and 2 genes.
The model file names no subsystems; reactions are grouped by the subsystem or pathway that their identifiers have in BiGG, VMH, KEGG or MetaCyc, so a group may be only a fragment of its pathway.

1. FRDO2r, EC 1.18.1.6
   Reduced adrenal ferredoxin + 2 NADP+ → Oxidized adrenal ferredoxin + 2 NADPH  (cytosol)
   Genes: BEWA_035770-t26_1-p1

2. FRDO3r
   Reduced adrenal ferredoxin + 2 NAD+ → Oxidized adrenal ferredoxin + 2 NADH  (cytosol)
   Genes: BEWA_035770-t26_1-p1

3. CYTBD2
   2 H+ [cytosol] + Menaquinol 8 [cytosol] + 0.5 O2 [cytosol] → H2O [cytosol] + 2 H+ [extracellular space] + Menaquinone 8 [cytosol]
   Genes: BEWA_021290-t26_1-p1

Genes: BEWA_035770-t26_1-p1, BEWA_021290-t26_1-p1